# Cardiolipin Biosynthesis CL(i-13:0/a-15:0/a-13:0/i-15:0) (SMP0055613, PW056530)

Organism: Homo sapiens
Category: Disease

## Description
Cardiolipin (CL) is an important component of the inner mitochondrial membrane where it constitutes about 20% of the total lipid composition. It is essential for the optimal function of numerous enzymes that are involved in mitochondrial energy metabolism. (Wikipedia) Cardiolipin biosynthesis occurs mainly in the mitochondria, but there also exists an alternative synthesis route for CDP-diacylglycerol that takes place in the endoplasmic reticulum. This second route may supplement this pathway. All membrane-localized enzymes are coloured dark green in the image. First, dihydroxyacetone phosphate (or glycerone phosphate) from glycolysis is used by the cytosolic enzyme glycerol-3-phosphate dehydrogenase [NAD(+)] to synthesize sn-glycerol 3-phosphate. Second, the mitochondrial outer membrane enzyme glycerol-3-phosphate acyltransferase esterifies an acyl-group to the sn-1 position of sn-glycerol 3-phosphate to form 1-acyl-sn-glycerol 3-phosphate (lysophosphatidic acid or LPA). Third, the enzyme 1-acyl-sn-glycerol-3-phosphate acyltransferase converts LPA into phosphatidic acid (PA or 1,2-diacyl-sn-glycerol 3-phosphate) by esterifying an acyl-group to the sn-2 position of the glycerol backbone. PA is then transferred to the inner mitochondrial membrane to continue cardiolipin synthesis. Fourth, magnesium-dependent phosphatidate cytidylyltransferase catalyzes the conversion of PA into CDP-diacylglycerol. Fifth, CDP-diacylglycerol--glycerol-3-phosphate 3-phosphatidyltransferase synthesizes phosphatidylglycerophosphate (PGP). Sixth, phosphatidylglycerophosphatase and protein-tyrosine phosphatase dephosphorylates PGP to form phosphatidylglycerol (PG). Last, cardiolipin synthase catalyzes the synthesis of cardiolipin by transferring a phosphatidyl group from a second CDP-diacylglycerol to PG. It requires a divalent metal cation cofactor. Newly synthesized cardiolipins undergo remodeling, a process carried out by the enzyme tafazzin. A mutated tafazzin gene disrupts this post-synthetic remodeling and causes Barth syndrome (BTHS), an X-linked human disease (PMID: 16973164). BTHS patients seem to lack acyl specificity and consequently, many potential cardiolipin species can exist (PMID: 16226238).

## Proteins
Phosphatidate cytidylyltransferase 2 (CDS2, O95674); Cardiolipin synthase (CRLS1, Q9UJA2); CDP-diacylglycerol--glycerol-3-phosphate 3-phosphatidyltransferase, mitochondrial (PGS1, Q32NB8); Glycerol-3-phosphate acyltransferase 1, mitochondrial (GPAM, Q9HCL2); Glycerol-3-phosphate dehydrogenase [NAD(+)], cytoplasmic (GPD1, P21695); Phosphatidylglycerophosphatase and protein-tyrosine phosphatase 1 (PTPMT1, Q8WUK0); 1-acyl-sn-glycerol-3-phosphate acyltransferase epsilon (AGPAT5, Q9NUQ2)

## Metabolites
Anteisopentadecanoyl-CoA; CDP-DG(a-13:0/i-15:0); CDP-DG(i-13:0/a-15:0); CL(i-13:0/a-15:0/a-13:0/i-15:0); Coenzyme A; Cytidine monophosphate; Cytidine triphosphate; Dihydroxyacetone phosphate; Glycerol 3-phosphate; Hydrogen Ion; Isotridecanoyl-CoA; LPA(i-13:0/0:0); NAD; NADH; PA(i-13:0/a-15:0); PG(i-13:0/a-15:0); PGP(i-13:0/a-15:0); Phosphate; Pyrophosphate; Water

## Steps
1. NADH + Dihydroxyacetone phosphate + Hydrogen Ion => NAD + Glycerol 3-phosphate; catalyst: Glycerol-3-phosphate dehydrogenase [NAD(+)], cytoplasmic (GPD1)
2. Isotridecanoyl-CoA + Glycerol 3-phosphate => Coenzyme A + LPA(i-13:0/0:0); catalyst: Glycerol-3-phosphate acyltransferase 1, mitochondrial (GPAM)
3. LPA(i-13:0/0:0) + Anteisopentadecanoyl-CoA => Coenzyme A + PA(i-13:0/a-15:0); catalyst: 1-acyl-sn-glycerol-3-phosphate acyltransferase epsilon (AGPAT5)
4. Cytidine triphosphate + PA(i-13:0/a-15:0) => CDP-DG(i-13:0/a-15:0) + Pyrophosphate; catalyst: Phosphatidate cytidylyltransferase 2 (CDS2); EC 2.7.7.41
5. CDP-DG(i-13:0/a-15:0) + Glycerol 3-phosphate => PGP(i-13:0/a-15:0) + Cytidine monophosphate; catalyst: CDP-diacylglycerol--glycerol-3-phosphate 3-phosphatidyltransferase, mitochondrial (PGS1); EC 2.7.8.5
6. PGP(i-13:0/a-15:0) + Water => PG(i-13:0/a-15:0) + Phosphate; catalyst: Phosphatidylglycerophosphatase and protein-tyrosine phosphatase 1 (PTPMT1)
7. PG(i-13:0/a-15:0) + CDP-DG(a-13:0/i-15:0) => Cytidine monophosphate + CL(i-13:0/a-15:0/a-13:0/i-15:0); catalyst: Cardiolipin synthase (CRLS1)

## Linked pathways
Glycolysis via Dihydroxyacetone phosphate

## References
PMID 16678169, PMID 21173190, PMID 22409430, PMID 18238778, PMID 16460752, PMID 24549054, PMID 7772607, PMID 14702039, PMID 17974005